Alanine and Aspartate Metabolism in Escherichia coli (genome 562.19131)
Subsystem of BiGGr 562_19131, a genome-scale metabolic model of Escherichia coli (genome 562.19131). It holds 8 reactions and 12 genes.
The model file names no subsystems; reactions are grouped by the subsystem or pathway that their identifiers have in BiGG, VMH, KEGG or MetaCyc, so a group may be only a fragment of its pathway.

reaction | equation | compartment | EC | gene rule | PMID
ALAR: alanine racemase | L-alanine ⇌ D-alanine | cytosol | 5.1.1.1 | OLBINIAE_02722 or OLBINIAE_04723 | -
ALATA_L: L-alanine transaminase | 2-oxoglutarate(2-) + L-alanine ⇌ L-glutamate(1-) + pyruvate | cytosol | 2.6.1.2 | OLBINIAE_01634 or OLBINIAE_01489 | -
ASPTA: aspartate transaminase | 2-oxoglutarate(2-) + L-aspartate(1-) ⇌ L-glutamate(1-) + oxaloacetate(2-) | cytosol | 2.6.1.1 | OLBINIAE_03078 or OLBINIAE_04722 | -
ASNNpp: L-asparaginase | L-asparagine + H2O → L-aspartate(1-) + ammonium | periplasm | 3.5.1.1, 3.5.1.38, 3.5.5.4 | OLBINIAE_00886 | -
ASPT: L-aspartase | L-aspartate(1-) → fumarate(2-) + ammonium | cytosol | 4.3.1.1 | OLBINIAE_04638 | -
ASNN: L-asparaginase | L-asparagine + H2O → L-aspartate(1-) + ammonium | cytosol | 3.5.1.1, 3.5.1.38, 3.5.5.4 | OLBINIAE_02154 or OLBINIAE_03225 | -
ASNS2: asparagine synthetase | L-aspartate(1-) + ATP(4-) + ammonium → adenosine 5'-monophosphate(2-) + L-asparagine + hydron + diphosphate(3-) | cytosol | 6.3.1.1, 6.3.5.4 | OLBINIAE_05040 or OLBINIAE_03437 | -
ASNS1: asparagine synthase (glutamine-hydrolysing) | L-aspartate(1-) + ATP(4-) + L-glutamine + H2O → adenosine 5'-monophosphate(2-) + L-asparagine + L-glutamate(1-) + hydron + diphosphate(3-) | cytosol | 6.3.5.4 | OLBINIAE_03437 | -

Genes: OLBINIAE_02722, OLBINIAE_04723, OLBINIAE_01634, OLBINIAE_01489, OLBINIAE_03078, OLBINIAE_04722, OLBINIAE_04638, OLBINIAE_02154, OLBINIAE_03225, OLBINIAE_05040, OLBINIAE_03437, OLBINIAE_00886